2702.179 (emmamglass/bacterialvaginosis_interactions): genome-scale metabolic model of Gardnerella vaginalis
File 2702.179.sbml in the GitHub repository emmamglass/bacterialvaginosis_interactions.

The model has 759 reactions, 801 metabolites and 386 genes. Metabolites by compartment: cytosol 692, extracellular 109.
The model file names no subsystems; reactions are grouped by the subsystem or pathway that their identifiers have in BiGG, VMH, KEGG or MetaCyc, so a group may be only a fragment of its pathway.

Subsystems (reactions, genes):
- Exchange and demand reactions: 110, 0
- Reactions with no subsystem: 88, 44
- Purine metabolism: 63, 57
- Transport: 61, 0
- Pyrimidine metabolism: 36, 37
- Fatty acid biosynthesis: 34, 6
- Cysteine and methionine metabolism: 20, 22
- Phenylalanine, tyrosine and tryptophan biosynthesis: 16, 13
- Glycolysis / Gluconeogenesis: 15, 20
- One carbon pool by folate: 14, 9
- Pentose phosphate pathway: 13, 17
- Arginine and proline metabolism: 13, 11
- Nicotinate and nicotinamide metabolism: 12, 14
- Alanine, aspartate and glutamate metabolism: 12, 18
- Glycine, serine and threonine metabolism: 11, 12
- Folate biosynthesis: 11, 7
- Amino sugar and nucleotide sugar metabolism: 9, 7
- Pantothenate and CoA biosynthesis: 9, 6
- Terpenoid backbone biosynthesis: 9, 6
- Starch and sucrose metabolism: 9, 15
- Glycerophospholipid metabolism: 8, 7
- Phenylalanine metabolism: 8, 11
- Peptidoglycan biosynthesis: 8, 6
- Porphyrin and chlorophyll metabolism: 8, 10
- Drug metabolism - other enzymes: 7, 6
- Thiamine metabolism: 7, 5
- Tyrosine metabolism: 5, 4
- Sphingolipid metabolism: 5, 3
- Vitamin B6 metabolism: 4, 2
- Selenocompound metabolism: 4, 12
- Lysine biosynthesis: 4, 7
- Propanoate metabolism: 4, 4
- Pyruvate metabolism: 4, 4
- Glycerolipid metabolism: 4, 6
- Galactose metabolism: 4, 7
- Aminobenzoate degradation: 4, 4
- Fructose and mannose metabolism: 4, 4
- Riboflavin metabolism: 4, 3
- Valine, leucine and isoleucine degradation: 4, 3
- Methane metabolism: 3, 3
- Valine, leucine and isoleucine biosynthesis: 3, 3
- Taurine and hypotaurine metabolism: 3, 2
- Citrate cycle (TCA cycle): 3, 4
- Streptomycin biosynthesis: 3, 3
- D-Glutamine and D-glutamate metabolism: 3, 4
- Carbon fixation in photosynthetic organisms: 3, 3
- Glutathione metabolism: 3, 2
- Cyanoamino acid metabolism: 3, 2
- Aminoacyl-tRNA biosynthesis: 2, 4
- Glyoxylate and dicarboxylate metabolism: 2, 3
- Chloroalkane and chloroalkene degradation: 2, 2
- Naphthalene degradation: 2, 1
- Fatty Acid Degradation: 2, 2
- Butanoate metabolism: 2, 2
- D-Alanine metabolism: 2, 4
- Inositol phosphate metabolism: 2, 1
- molybdenum cofactor biosynthesis: 2, 3
- Ubiquinone and other terpenoid-quinone biosynthesis: 2, 3
- Nitrogen metabolism: 2, 4
- Biotin metabolism: 2, 2
- hypotaurine degradation: 2, 0
- glycogen degradation I: 2, 0
- archaetidylserine and archaetidylethanolamine biosynthesis: 2, 0
- pyoverdine I biosynthesis: 2, 0
- Carotenoid biosynthesis: 2, 0
- Glycosphingolipid biosynthesis - ganglio series: 1, 1
- Limonene and pinene degradation: 1, 1
- Caprolactam degradation: 1, 1
- Ascorbate and aldarate metabolism: 1, 4
- Sulfur metabolism: 1, 1
- Fatty acid elongation: 1, 1
- Pentose and glucuronate interconversions: 1, 1
- superpathway of seleno-compound metabolism: 1, 2
- Butirosin and neomycin biosynthesis: 1, 1
- Chlorocyclohexane and chlorobenzene degradation: 1, 1
- Biosynthesis of ansamycins: 1, 1
- glycerol degradation V: 1, 1
- enterobacterial common antigen biosynthesis: 1, 1
- Steroid hormone biosynthesis: 1, 1
- Styrene degradation: 1, 2
- Tryptophan metabolism: 1, 2
- lactose degradation II: 1, 2
- ribose phosphorylation: 1, 1
- Phenylpropanoid biosynthesis: 1, 2
- N-Glycan biosynthesis: 1, 2
- cyanate degradation: 1, 1
- Synthesis and degradation of ketone bodies: 1, 1
- Histidine metabolism: 1, 1
- trehalose biosynthesis VII: 1, 0
- indole-3-acetate degradation: 1, 0
- poly(ribitol phosphate) wall teichoic acid biosynthesis I (B. subtilis): 1, 0
- superpathway of phospholipid biosynthesis I (bacteria): 1, 0
- assimilatory sulfate reduction II: 1, 0
- fructoselysine and psicoselysine degradation: 1, 0
- L-methionine biosynthesis IV (archaea): 1, 0
- superpathway of ergosterol biosynthesis I: 1, 0
- iron reduction and absorption: 1, 0
- hydrogen production I: 1, 0

Biomass reaction Biomass Reaction: 0.4 Protein biosynthesis + 0.15 RNA transcription + 0.05 DNA replication + 0.05 Lipid + 0.2 Cell Wall polymer + 0.2 Cofactor Pool + 20 H2O + 20 ATP => Biomass + 20 ADP + 20 Phosphate